Transport, extracellular in Staphylococcus aureus HI111 (part 2 of 2)
Subsystem of AGORA2 Staphylococcus aureus HI111, a genome-scale metabolic model of Staphylococcus aureus HI111, version 2.01. It holds 192 reactions and 147 genes.

- ATP [cytosol] + Glycyl-L-tyrosine [extracellular space] + H2O [cytosol] → ADP [cytosol] + Glycyl-L-tyrosine [cytosol] + H+ [cytosol] + phosphate [cytosol]. Glycyl-L-tyrosine transport via ABC system, encoded by (SW9_RS07265 or SW9_RS07285) or (SW9_RS07255 or SW9_RS07295) or (SW9_RS07280 or SW9_RS07260) or SW9_RS14960 or (SW9_RS17150 or SW9_RS07275 or SW9_RS07270). MetaNetX MNXR29611.
- Glycine [extracellular space] + H+ [extracellular space] ⇌ Glycine [cytosol] + H+ [cytosol]. Glycine Reversible Transport via Proton Symport, encoded by 1157002.3.1399_7.peg or 1157002.3.2131_7.peg. MetaNetX MNXR100368.
- H2O [extracellular space] ⇌ H2O [cytosol]. H2O Transport via Diffusion, no gene assigned. MetaNetX MNXR98641.
- Hydrogen sulfide [extracellular space] ⇌ Hydrogen sulfide [cytosol]. h2s transport (diffusion), no gene assigned. MetaNetX MNXR31666.
- ATP [cytosol] + H2O [cytosol] + Protoheme [extracellular space] → ADP [cytosol] + H+ [cytosol] + Protoheme [cytosol] + phosphate [cytosol]. Heme transport via ABC system (EC 3.6.3.41), encoded by SW9_RS13530 and SW9_RS13525 and (SW9_RS07505 or SW9_RS13535 or SW9_RS16575). MetaNetX MNXR76153.
- ATP [cytosol] + H2O [cytosol] + Hg2+ [cytosol] → ADP [cytosol] + H+ [cytosol] + Hg2+ [extracellular space] + phosphate [cytosol]. Mercury (Hg+2) ABC transporter, encoded by SW9_RS15405. MetaNetX MNXR2956.
- L-histidine [cytosol] ⇌ L-histidine [extracellular space]. Transport of L-Histidine by Y+ Transporter, encoded by 1157002.3.2005_16.peg.
- 4-Amino-5-hydroxymethyl-2-methylpyrimidine [extracellular space] + ATP [cytosol] + H2O [cytosol] → 4-Amino-5-hydroxymethyl-2-methylpyrimidine [cytosol] + ADP [cytosol] + H+ [cytosol] + phosphate [cytosol]. Hydroxymethylpyrimidine transport via ABC, encoded by 1157002.3.715_29.peg.
- H+ [extracellular space] + L-isoleucine [extracellular space] ⇌ H+ [cytosol] + L-isoleucine [cytosol]. L-isoleucine reversible transport via proton symport, encoded by SW9_RS16930 or SW9_RS04235 or SW9_RS09360. MetaNetX MNXR3095.
- L-isoleucine [extracellular space] + Sodium [extracellular space] → L-isoleucine [cytosol] + Sodium [cytosol]. Transport of L-Isoleucine  via Sodium Symport, encoded by 1157002.3.18_27.peg or 1157002.3.2567_27.peg. MetaNetX MNXR100823.
- H+ [extracellular space] + Inosine [extracellular space] ⇌ H+ [cytosol] + Inosine [cytosol]. Inosine Transport in via Proton Symport, Reversible, encoded by SW9_RS05235. MetaNetX MNXR100850.
- Lactose [extracellular space] + Phosphoenolpyruvate [cytosol] → Lactose 6-phosphate [cytosol] + Pyruvate [cytosol]. Lactose transport via PEP:Pyr PTS (EC 2.8.3.1), encoded by SW9_RS13615 or SW9_RS13620 or SW9_RS13615. MetaNetX MNXR3198.
- H+ [extracellular space] + L-leucine [extracellular space] ⇌ H+ [cytosol] + L-leucine [cytosol]. L-leucine reversible transport via proton symport, encoded by SW9_RS09360 or SW9_RS04235 or SW9_RS16930. MetaNetX MNXR3223.
- L-leucine [extracellular space] + Sodium [extracellular space] → L-leucine [cytosol] + Sodium [cytosol]. Transport of L-Leucine via Sodium Symport, encoded by 1157002.3.18_27.peg or 1157002.3.2567_27.peg. MetaNetX MNXR101056.
- H+ [extracellular space] + L-lysine [cytosol] → H+ [cytosol] + L-lysine [extracellular space]. L-lysine transport out via proton antiport (cytoplasm to extracellular), encoded by SW9_RS06730.
- H+ [extracellular space] + L-lactate [extracellular space] ⇌ H+ [cytosol] + L-lactate [cytosol]. L-Lactate Reversible Transport via Proton Symport, encoded by SW9_RS14465 or SW9_RS16550. MetaNetX MNXR101277.
- L-malate [extracellular space] + Sodium [extracellular space] ⇌ L-malate [cytosol] + Sodium [cytosol]. na1[c]/malate symporter, encoded by SW9_RS16070. MetaNetX MNXR27594.
- H+ [extracellular space] + L-malate [extracellular space] ⇌ H+ [cytosol] + L-malate [cytosol]. L-malate reversible transport via proton symport, encoded by SW9_RS16070. MetaNetX MNXR3409.
- ATP [cytosol] + H2O [cytosol] + Maltohexaose [extracellular space] → ADP [cytosol] + H+ [cytosol] + Maltohexaose [cytosol] + phosphate [cytosol]. maltohexaose transport via ABC system, encoded by SW9_RS17045 or SW9_RS17050 or SW9_RS17035 or SW9_RS17040. MetaNetX MNXR55687.
- ATP [cytosol] + H2O [cytosol] + maltotriose [extracellular space] → ADP [cytosol] + H+ [cytosol] + maltotriose [cytosol] + phosphate [cytosol]. Maltotriose transport via ABC system (EC 3.6.3), encoded by SW9_RS17045 and SW9_RS17040 and SW9_RS17035 and SW9_RS17050. MetaNetX MNXR55689.
- ATP [cytosol] + H2O [cytosol] + Maltose [extracellular space] → ADP [cytosol] + H+ [cytosol] + Maltose [cytosol] + phosphate [cytosol]. maltose transport via ABC system (EC 3.6.3.19), encoded by SW9_RS17035 or SW9_RS17035 or (SW9_RS17050 and SW9_RS17045 and SW9_RS17040). MetaNetX MNXR3403.
- Maltose [extracellular space] + Phosphoenolpyruvate [cytosol] → Maltose 6-phosphate [cytosol] + Pyruvate [cytosol]. maltose transport via PEP:Pyr PTS, encoded by SW9_RS07730 and unknown gene and SW9_RS17175 and SW9_RS17175. MetaNetX MNXR3404.
- D-Mannose 6-phosphate [extracellular space] + 2 phosphate [cytosol] → D-Mannose 6-phosphate [cytosol] + 2 phosphate [extracellular space]. Mannose-6-phosphate transport via phosphate antiport, encoded by SW9_RS17075. MetaNetX MNXR3419.
- ATP [cytosol] + H2O [cytosol] + D-Mannose [extracellular space] → ADP [cytosol] + H+ [cytosol] + D-Mannose [cytosol] + phosphate [cytosol]. mannose transport via ABC transporter, no gene assigned.
- D-Mannose [extracellular space] + Phosphoenolpyruvate [cytosol] → D-Mannose 6-phosphate [cytosol] + Pyruvate [cytosol]. D-mannose transport via PEP:Pyr PTS, encoded by SW9_RS15810 and SW9_RS15810 and unknown gene and SW9_RS15810 and SW9_RS07730. MetaNetX MNXR3429.
- ATP [cytosol] + H2O [cytosol] + L-methionyl-L-alanine [extracellular space] → ADP [cytosol] + H+ [cytosol] + L-methionyl-L-alanine [cytosol] + phosphate [cytosol]. L-methionyl-L-alanine transport via ABC system, encoded by (SW9_RS07265 or SW9_RS07285) or (SW9_RS07255 or SW9_RS07295) or (SW9_RS07280 or SW9_RS07260) or SW9_RS14960 or (SW9_RS17150 or SW9_RS07275 or SW9_RS07270). MetaNetX MNXR79907.
- ATP [cytosol] + H2O [cytosol] + D-Methionine [extracellular space] → ADP [cytosol] + H+ [cytosol] + D-Methionine [cytosol] + phosphate [cytosol]. D-methionine transport via ABC system, encoded by (SW9_RS06795 or SW9_RS04875) and (SW9_RS04880 or SW9_RS06800) and unknown gene. MetaNetX MNXR3489.
- ATP [cytosol] + H2O [cytosol] + L-Methionine Sulfoxide [extracellular space] → ADP [cytosol] + H+ [cytosol] + L-Methionine Sulfoxide [cytosol] + phosphate [cytosol]. L-methionine S-oxide transport via ABC system, encoded by unknown gene and (SW9_RS06795 or SW9_RS04875) and (SW9_RS06800 or SW9_RS04880). MetaNetX MNXR3496.
- ATP [cytosol] + H2O [cytosol] + L-methionine-R-sulfoxide [extracellular space] → ADP [cytosol] + H+ [cytosol] + L-methionine-R-sulfoxide [cytosol] + phosphate [cytosol]. L-methionine R-oxide transport via ABC system, encoded by (SW9_RS06795 or SW9_RS04875) and (SW9_RS04880 or SW9_RS06800) and unknown gene. MetaNetX MNXR27805.
- ATP [cytosol] + H2O [cytosol] + L-methionine [extracellular space] → ADP [cytosol] + H+ [cytosol] + L-methionine [cytosol] + phosphate [cytosol]. L-methionine transport via ABC system, encoded by 1157002.3.151_23.peg or 1157002.3.153_25.peg or 1157002.3.2376_28.peg or 1157002.3.2377_27.peg or 1157002.3.2378_26.peg or 1157002.3.530_23.peg or 1157002.3.532_25.peg. MetaNetX MNXR3503.
- H+ [extracellular space] + L-methionine [extracellular space] ⇌ H+ [cytosol] + L-methionine [cytosol]. L-methionine reversible transport via proton symport, encoded by 1157002.3.2015.peg.
- Menaquinone 8 [cytosol] ⇌ Menaquinone 8 [extracellular space]. Menaquinone Secretion/ Uptake (Menaquinone 8), no gene assigned.
- D-Mannitol [extracellular space] + Phosphoenolpyruvate [cytosol] → D-Mannitol 1-phosphate [cytosol] + Pyruvate [cytosol]. mannitol transport via PEP:Pyr PTS, encoded by SW9_RS13390 and unknown gene and SW9_RS07730 and SW9_RS13400 and SW9_RS13390. MetaNetX MNXR38088.
- ATP [cytosol] + H2O [cytosol] + Mn2+ [extracellular space] → ADP [cytosol] + H+ [cytosol] + Mn2+ [cytosol] + phosphate [cytosol]. manganese transport via ABC system (EC 3.6.3.35), encoded by SW9_RS05895 and unknown gene and SW9_RS05905 and SW9_RS05900. MetaNetX MNXR19986.
- H+ [extracellular space] + Mn2+ [extracellular space] → H+ [cytosol] + Mn2+ [cytosol]. manganese transport in via proton symport, encoded by SW9_RS07835. MetaNetX MNXR69476.
- Menaquinone 7 [cytosol] → Menaquinone 7 [extracellular space]. Menaquinone 7 secretion, no gene assigned.
- H+ [cytosol] + Nicotinate [cytosol] ⇌ H+ [extracellular space] + Nicotinate [extracellular space]. Nicotinic acid transport by proton symport reversible, no gene assigned.
- H+ [extracellular space] + Sodium [cytosol] → H+ [cytosol] + Sodium [extracellular space]. sodium transport out via proton antiport, encoded by (SW9_RS07360 or SW9_RS05890 or SW9_RS14825) or (SW9_RS14125 and (SW9_RS07360 or SW9_RS14825 or SW9_RS05890)).
- H+ [cytosol] + Nicotinamide [cytosol] ⇌ H+ [extracellular space] + Nicotinamide [extracellular space]. Nicotinamide transport by proton symport reversible, no gene assigned. MetaNetX MNXR29121.
- Ammonium [extracellular space] ⇌ Ammonium [cytosol]. Transport of Ammonium ion (EC 3.2.1.18), no gene assigned. MetaNetX MNXR82602.
- ATP [cytosol] + H2O [cytosol] + nickel [extracellular space] → ADP [cytosol] + H+ [cytosol] + nickel [cytosol] + phosphate [cytosol]. nickel transport via ABC system (EC 3.6.3.24), encoded by SW9_RS16085. MetaNetX MNXR19978.
- H+ [extracellular space] + Nitrate [extracellular space] → H+ [cytosol] + Nitrate [cytosol]. nitrate transport in via proton symport, encoded by SW9_RS14565. MetaNetX MNXR3846.
- Nitrite [cytosol] + Nitrate [extracellular space] → Nitrite [extracellular space] + Nitrate [cytosol]. nitrate transport in via nitrite antiport, encoded by 1157002.3.2080_9.peg.
- O2 [extracellular space] → O2 [cytosol]. O2 transport in via diffusion, no gene assigned.
- H+ [extracellular space] + octadecanoate (n-C18:0) [extracellular space] → H+ [cytosol] + octadecanoate (n-C18:0) [cytosol]. Octadecanoate transport via proton symport, no gene assigned. MetaNetX MNXR3943.
- ATP [cytosol] + H2O [cytosol] + Lead [cytosol] → ADP [cytosol] + H+ [cytosol] + Lead [extracellular space] + phosphate [cytosol]. Lead (Pb+2) ABC transporter, encoded by SW9_RS15405. MetaNetX MNXR94339.
- Pimelate [extracellular space] ⇌ Pimelate [cytosol]. pimelate transport via diffusion, reversible, no gene assigned.
- ATP [cytosol] + H2O [cytosol] + phosphate [extracellular space] → ADP [cytosol] + H+ [cytosol] + 2 phosphate [cytosol]. phosphate transport via ABC system (EC 3.6.3.27), encoded by SW9_RS09260 and SW9_RS09255 and SW9_RS09250 and SW9_RS09265. MetaNetX MNXR4293.
- H+ [extracellular space] + phosphate [extracellular space] → H+ [cytosol] + phosphate [cytosol]. PIt6b irreversible, encoded by SW9_RS06055.
- 3 Sodium [extracellular space] + phosphate [extracellular space] → 3 Sodium [cytosol] + phosphate [cytosol]. PIt7ir, encoded by SW9_RS16525.
- Sodium [extracellular space] + (R)-Pantothenate [extracellular space] → Sodium [cytosol] + (R)-Pantothenate [cytosol]. Pantothenate sodium symporter, encoded by 1157002.3.1608_1.peg. MetaNetX MNXR103054.
- H+ [cytosol] + Diphosphate [cytosol] → H+ [extracellular space] + Diphosphate [extracellular space]. Diphosphate export via proton symport, encoded by SW9_RS06055. MetaNetX MNXR29077.
- L-proline [extracellular space] ⇌ L-proline [cytosol]. Transport of Proline via Pat4, encoded by SW9_RS05495. MetaNetX MNXR4457.
- H+ [extracellular space] + L-proline [extracellular space] → H+ [cytosol] + L-proline [cytosol]. L proline transport in via proton symport, encoded by SW9_RS05495.
- Sodium [extracellular space] + L-proline [extracellular space] → Sodium [cytosol] + L-proline [cytosol]. Na+/Proline-L Symporter, encoded by SW9_RS12230. MetaNetX MNXR103197.
- ATP [cytosol] + H2O [cytosol] + Putrescine [extracellular space] → ADP [cytosol] + H+ [cytosol] + phosphate [cytosol] + Putrescine [cytosol]. Putrescine-ABC transport (EC 3.6.3.31), encoded by unknown genes and SW9_RS07805 and unknown gene and SW9_RS07810 and SW9_RS07815 and SW9_RS07820. MetaNetX MNXR29076.
- H+ [extracellular space] + Riboflavin [extracellular space] ⇌ H+ [cytosol] + Riboflavin [cytosol]. riboflavin transport in via proton symport reversible, encoded by SW9_RS09735. MetaNetX MNXR4624.
- Phosphoenolpyruvate [cytosol] + Salicin [extracellular space] → Pyruvate [cytosol] + Salicin 6-phosphate [cytosol]. salicin transport via PEP:Pyr PTS, encoded by unknown genes and SW9_RS07730. MetaNetX MNXR55898.
- Phosphoenolpyruvate [cytosol] + D-glucitol [extracellular space] → Pyruvate [cytosol] + D-Sorbitol 6-phosphate [cytosol]. D sorbitol transport via PEPPyr PTS, encoded by unknown genes and SW9_RS07730 and unknown gene. MetaNetX MNXR4785.
- H+ [extracellular space] + L-serine [extracellular space] ⇌ H+ [cytosol] + L-serine [cytosol]. L-serine reversible transport via proton symport, encoded by SW9_RS11025 or SW9_RS14820. MetaNetX MNXR104352.
- ATP [cytosol] + H2O [cytosol] + Siroheme [extracellular space] → ADP [cytosol] + H+ [cytosol] + phosphate [cytosol] + Siroheme [cytosol]. Siroheme transport via ABC system, no gene assigned.
- H+ [extracellular space] + sulfate [extracellular space] ⇌ H+ [cytosol] + sulfate [cytosol]. sulfate transport in via proton symport, no gene assigned. MetaNetX MNXR4870.
- ATP [cytosol] + H2O [cytosol] + Spermidine [extracellular space] → ADP [cytosol] + H+ [cytosol] + phosphate [cytosol] + Spermidine [cytosol]. spermidine transport via ABC system (EC 3.6.3.31), encoded by unknown genes and SW9_RS07810 and unknown gene and SW9_RS07805 and SW9_RS07820 and SW9_RS07815. MetaNetX MNXR29075.
- H+ [extracellular space] + Succinate [extracellular space] ⇌ H+ [cytosol] + Succinate [cytosol]. succinate transport via proton symport, no gene assigned. MetaNetX MNXR4949.
- Phosphoenolpyruvate [cytosol] + Sucrose [extracellular space] → Pyruvate [cytosol] + Sucrose 6-phosphate [cytosol]. sucrose transport via PEP:Pyr PTS (EC 2.7.1.69), encoded by SW9_RS14520 and SW9_RS14520 and unknown gene and SW9_RS07730. MetaNetX MNXR4963.
- H+ [extracellular space] + Thymidine [extracellular space] ⇌ H+ [cytosol] + Thymidine [cytosol]. Thymidine Transport in via Proton Symport Reversible, encoded by SW9_RS05235. MetaNetX MNXR5042.
- Sodium [extracellular space] + Thymidine [extracellular space] → Sodium [cytosol] + Thymidine [cytosol]. Thymidine Transport in via Sodium Symport, encoded by SW9_RS04270. MetaNetX MNXR104819.
- ATP [cytosol] + H2O [cytosol] + Thiamin [extracellular space] → ADP [cytosol] + H+ [cytosol] + phosphate [cytosol] + Thiamin [cytosol]. thiamine transport via ABC system, no gene assigned. MetaNetX MNXR5051.
- Thiamin [extracellular space] ⇌ Thiamin [cytosol]. Thiamine Transprot (Passive - Red Blood Cell), no gene assigned. MetaNetX MNXR104831.
- H+ [extracellular space] + Trimethylamine N-oxide [extracellular space] ⇌ H+ [cytosol] + Trimethylamine N-oxide [cytosol]. Trimethylamine N-oxide transport via proton symport, reversible, no gene assigned.
- H+ [extracellular space] + trimethylamine [extracellular space] ⇌ H+ [cytosol] + trimethylamine [cytosol]. Trimethylamine transport via proton symport, reversible, no gene assigned.
- Phosphoenolpyruvate [cytosol] + Trehalose [extracellular space] → Pyruvate [cytosol] + alpha,alpha-Trehalose 6-phosphate [cytosol]. trehalose transport via PEP:Pyr PTS (EC 2.7.1.69), encoded by unknown gene and SW9_RS07730 and SW9_RS04935 and SW9_RS04935. MetaNetX MNXR5126.
- H+ [extracellular space] + uracil [extracellular space] → H+ [cytosol] + uracil [cytosol]. uracil transport in via proton symport, encoded by SW9_RS08300.
- Urea [extracellular space] ⇌ Urea [cytosol]. Urea Transport via Facilitate Diffusion, encoded by SW9_RS14060. MetaNetX MNXR105156.
- H+ [extracellular space] + Uridine [extracellular space] ⇌ H+ [cytosol] + Uridine [cytosol]. Uridine Transport in via Proton Symport Reversible, encoded by SW9_RS05235. MetaNetX MNXR5310.
- Sodium [extracellular space] + Uridine [extracellular space] → Sodium [cytosol] + Uridine [cytosol]. Uridine Transport in via Sodium Symport, encoded by SW9_RS04270. MetaNetX MNXR105167.
- H+ [extracellular space] + L-valine [extracellular space] ⇌ H+ [cytosol] + L-valine [cytosol]. L-valine reversible transport via proton symport, encoded by SW9_RS16930 or SW9_RS04235 or SW9_RS09360. MetaNetX MNXR5323.
- Sodium [extracellular space] + L-valine [extracellular space] → Sodium [cytosol] + L-valine [cytosol]. L-Valine Transport in via Sodium Symport, encoded by 1157002.3.18_27.peg or 1157002.3.2567_27.peg. MetaNetX MNXR105189.
- H+ [extracellular space] + Xanthine [extracellular space] → H+ [cytosol] + Xanthine [cytosol]. xanthine transport in via proton symport, encoded by 1157002.3.101.peg.
- ATP [cytosol] + H2O [cytosol] + Zinc [extracellular space] → ADP [cytosol] + H+ [cytosol] + phosphate [cytosol] + Zinc [cytosol]. zinc transport via ABC system (EC 3.6.3.5), encoded by SW9_RS10385 and SW9_RS10390 and unknown gene. MetaNetX MNXR5385.
- L-glutamate [extracellular space] + Sodium [extracellular space] → L-glutamate [cytosol] + Sodium [cytosol]. Major Facilitator (Mfs) Tcdb:2.A.18.6.3, encoded by SW9_RS14345.
- formaldehyde [extracellular space] ⇌ formaldehyde [cytosol]. Free Diffusion, no gene assigned. MetaNetX MNXR99238.
- Chloride [extracellular space] ⇌ Chloride [cytosol]. Major Facilitator(MFS) TCDB:2.A.1.14.6, no gene assigned. MetaNetX MNXR1218.
- 7-Aminoclonazepam [extracellular space] ⇌ 7-Aminoclonazepam [cytosol]. 7-Aminoclonazepam transport, reversible, hypothetical reaction, no gene assigned.
- 7-Amino Nitrozepam [extracellular space] ⇌ 7-Amino Nitrozepam [cytosol]. 7-Amino Nitrozepam transport, reversible, hypothetical reaction, no gene assigned.
- Chloramphenicol [extracellular space] ⇌ Chloramphenicol [cytosol]. Chloramphenicol transport, reversible, hypothetical reaction, no gene assigned.
- Clonazepam [extracellular space] ⇌ Clonazepam [cytosol]. Clonazepam transport, reversible, hypothetical reaction, no gene assigned.
- Nitrosochloramphenicol [extracellular space] ⇌ Nitrosochloramphenicol [cytosol]. Nitrosochloramphenicol transport, reversible, hypothetical reaction, no gene assigned.
- Nitrazepam, Benzalin, Neozepam [extracellular space] ⇌ Nitrazepam, Benzalin, Neozepam [cytosol]. Nitrazepam transport, reversible, hypothetical reaction, no gene assigned.
- Adenosylcobalamin [extracellular space] + ATP [cytosol] + H2O [cytosol] → Adenosylcobalamin [cytosol] + ADP [cytosol] + H+ [cytosol] + phosphate [cytosol]. Adenosylcobalamin transport via ABC system, encoded by 1157002.3.1865_55.peg or 1157002.3.313_55.peg. MetaNetX MNXR79875.
- Adenosylcobalamin [cytosol] → Adenosylcobalamin [extracellular space]. Release of B12 by SIMPle Diffusion, no gene assigned.
- ATP [cytosol] + Cob(I)alamin [extracellular space] + H2O [cytosol] → ADP [cytosol] + Cob(I)alamin [cytosol] + H+ [cytosol] + phosphate [cytosol]. Cob(1)alamin transport via ABC system (EC 3.6.3.33), no gene assigned. MetaNetX MNXR81871.
- Cob(I)alamin [cytosol] → Cob(I)alamin [extracellular space]. Cobalamin secretion, no gene assigned.
- ATP [cytosol] + Cu2+ [extracellular space] + H2O [cytosol] → ADP [cytosol] + Cu2+ [cytosol] + H+ [cytosol] + phosphate [cytosol]. Copper transport via ABC system (EC 3.6.3.4), encoded by SW9_RS15405. MetaNetX MNXR19990.
- ATP [cytosol] + Cu2+ [cytosol] + H2O [cytosol] → ADP [cytosol] + Cu2+ [extracellular space] + H+ [cytosol] + phosphate [cytosol]. Copper export via ATPase (EC 3.6.3, 3.6.3.4), encoded by SW9_RS15405. MetaNetX MNXR19990.
- ATP [cytosol] + H2O [cytosol] + potassium [extracellular space] → ADP [cytosol] + H+ [extracellular space] + potassium [cytosol] + phosphate [cytosol]. H+/K+ Gastric/Non-Gastric P-ATPase And ABC ATPase (EC 3.6.3.10, 3.6.3.12), encoded by SW9_RS13015 or SW9_RS13020 or SW9_RS13010. MetaNetX MNXR100657.
- potassium [extracellular space] ⇌ potassium [cytosol]. potassium transport via uniport reversible (facilitated diffusion), no gene assigned. MetaNetX MNXR3189.
- H+ [extracellular space] + potassium [cytosol] → H+ [cytosol] + potassium [extracellular space]. potassium proton antiporter irreversible, encoded by SW9_RS07750.
- potassium [cytosol] + Ammonium [extracellular space] → potassium [extracellular space] + Ammonium [cytosol]. ammonium transport out via K+ antiport, encoded by SW9_RS12825. MetaNetX MNXR83450.
- ATP [cytosol] + H2O [cytosol] + magnesium [extracellular space] → ADP [cytosol] + H+ [cytosol] + magnesium [cytosol] + phosphate [cytosol]. magnesium transport via ABC system (EC 3.6.3.2), no gene assigned. MetaNetX MNXR3513.
- magnesium [cytosol] ⇌ magnesium [extracellular space]. magnesium transport in/out via permease (no H+), encoded by SW9_RS14355 or SW9_RS14515. MetaNetX MNXR3516.
- ATP [cytosol] + H2O [cytosol] + D-ribose [cytosol] → ADP [cytosol] + H+ [cytosol] + phosphate [cytosol] + D-ribose [extracellular space]. D-ribose transport out via ABC system, encoded by unknown genes and SW9_RS17305 and unknown gene. MetaNetX MNXR69860.
- ATP [cytosol] + H2O [cytosol] + D-ribose [extracellular space] → ADP [cytosol] + H+ [cytosol] + phosphate [cytosol] + D-ribose [cytosol]. D-ribose transport via ABC system (EC 3.6.3.17), encoded by unknown genes and SW9_RS17305 and unknown gene) or SW9_RS17310. MetaNetX MNXR69860.